Path2Models BMID000000140297: Starch and sucrose metabolism
Organism: Oligotropha carboxidovorans (strain ATCC 49405 / DSM 1227 / OM5)
17 reactions and 25 genes.
The model assigns no subsystems; reactions are grouped by the KEGG pathway of their KEGG reaction, so a group may be only a fragment of its pathway. Arrows are two-way because the pipeline did not curate directions.

- beta-D-fructofuranose 6-phosphate(2-) <=> alpha-D-glucose 6-phosphate(2-) in the intracellular. alpha-D-Glucose 6-phosphate ketol-isomerase (EC 5.3.1.9), encoded by OCAR_5070. KEGG R02740.
- alpha-D-glucose 6-phosphate(2-) <=> alpha-D-glucose 1-phosphate(2-) in the intracellular. alpha-D-Glucose 1-phosphate 1,6-phosphomutase (EC 5.4.2.10, 5.4.2.2, 5.4.2.5, 5.4.2.6, 5.4.2.8), encoded by OCAR_7560 or MetaCyc_GJPZ_581_MONOMER. KEGG R00959.
- H(+) + diphosphate(3-) + UDP-D-glucose(2-) <=> H(+) + UTP (3-) + alpha-D-glucose 1-phosphate(2-) in the intracellular. UTP:alpha-D-glucose-1-phosphate uridylyltransferase (EC 2.7.7.9), encoded by OCAR_4934 or MetaCyc_GJPZ_3020_MONOMER. KEGG R00289.
- H2O + UDP-D-glucose(2-) <=> 2 H(+) + UMP(2-) + alpha-D-glucose 1-phosphate(2-) in the intracellular. UDP-glucose glucophosphohydrolase (EC 3.6.1.45, 3.6.1.8, 3.6.1.9), encoded by OCAR_6102. KEGG R00287.
- H(+) + diphosphate(3-) + CDP-D-glucose(2-) <=> H(+) + CTP(3-) + alpha-D-glucose 1-phosphate(2-) in the intracellular. CTP:alpha-D-glucose-1-phosphate cytidylyltransferase (EC 2.7.7.33), encoded by OCAR_4619 or MetaCyc_GJPZ_3325_MONOMER. KEGG R00956.
- linear maltodextrin + alpha-D-glucose 1-phosphate(2-) <=> starch + phosphate in the intracellular. 1,4-alpha-D-Glucan:orthophosphate alpha-D-glucosyltransferase (EC 2.4.1.1), encoded by OCAR_4453. KEGG R02111, R06185.
- linear maltodextrin <=> starch in the intracellular. 1,4-alpha-D-Glucan:1,4-alpha-D-glucan 6-alpha-D-(1,4-alpha-D-glucano)-transferase (EC 2.4.1.18), encoded by OCAR_7065. KEGG R02110, R06186.
- alpha,alpha-trehalose <=> starch in the intracellular. R09995, encoded by OCAR_7066 or OCAR_7067 or OCAR_7068. KEGG R09995.
- H(+) + alpha-D-glucose 6-phosphate(2-) + ADP <=> ATP + alpha-D-glucose in the intracellular. ATP:alpha-D-glucose 6-phosphotransferase (EC 2.7.1.1, 2.7.1.2), encoded by OCAR_5354. KEGG R01786.
- maltose + H2O <=> 2 alpha-D-glucose in the intracellular. maltose glucohydrolase (EC 3.2.1.20), encoded by OCAR_7061. KEGG R00028, R06084.
- H2O + alpha-D-glucose 6-phosphate(2-) <=> phosphate + alpha-D-glucose in the intracellular. alpha-D-Glucose 6-phosphate phosphohydrolase (EC 3.1.3.9), encoded by OCAR_5354. KEGG R01788.
- H(+) + UDP + alpha,alpha-trehalose 6-phosphate(2-) <=> alpha-D-glucose 6-phosphate(2-) + UDP-D-glucose(2-) in the intracellular. UDPglucose:D-glucose-6-phosphate 1-alpha-D-glucosyltransferase (EC 2.4.1.15), encoded by OCAR_4614 or MetaCyc_GJPZ_3328_MONOMER. KEGG R02737, R06226.
- H2O + UDP-D-glucose(2-) + 2 NAD(+) <=> 3 H(+) + 2 NADH(2-) + UDP-alpha-D-glucuronate(3-) in the intracellular. UDP-glucose:NAD+ 6-oxidoreductase (EC 1.1.1.22), encoded by OCAR_6122 or OCAR_7565 or MetaCyc_GJPZ_577_MONOMER or MetaCyc_GJPZ_1907_MONOMER. KEGG R00286.
- UDP-alpha-D-galacturonate <=> UDP-alpha-D-glucuronate(3-) in the intracellular. UDP-glucuronate 4-epimerase (EC 5.1.3.6), encoded by OCAR_5337. KEGG R01385.
- H2O + alpha,alpha-trehalose 6-phosphate(2-) <=> alpha,alpha-trehalose + phosphate in the intracellular. Trehalose-6-phosphate phosphohydrolase (EC 3.1.3.12), encoded by OCAR_4613 or MetaCyc_GJPZ_3329_MONOMER. KEGG R02778, R06228.
- maltose <=> D-glucopyranose + linear maltodextrin in the intracellular. 1,4-alpha-D-Glucan:1,4-alpha-D-glucan 4-alpha-D-glycosyltransferase (EC 2.4.1.25), encoded by OCAR_7061. KEGG R05196, R06069.
- linear maltodextrin + phosphate <=> alpha-maltose 1-phosphate + linear maltodextrin in the intracellular. alpha-maltose 1-phosphate:(1->4)-alpha-D-glucan 4-alpha-D-maltosyltransferase (EC 2.4.99.16), encoded by OCAR_7063. KEGG R09994.